PlantCoreMetabolism v2.0.0 (sshameer/Sorghum): glyoxylatecycle
Organism: an organism or community that the file does not name
12 reactions.

reaction | equation | compartment | EC | gene rule | PMID
ACONITATEDEHYDR_RXN_c: ACONITATEDEHYDR-RXN:Aconitate hydratase | Citrate <=> CIS-ACONITATE + H2O | cytoplasm | 4.2.1.3 | - | -
ACONITATEHYDR_RXN_c: ACONITATEHYDR-RXN:NIL | CIS-ACONITATE + H2O <=> THREO-DS-ISO-CITRATE | cytoplasm | 4.2.1.3 | - | -
ISOCIT_CLEAV_RXN_x: ISOCIT-CLEAV-RXN:Isocitrate lyase | THREO-DS-ISO-CITRATE => Succinate + Glyoxalate | peroxisome | 4.1.3.1 | - | -
MALSYN_RXN_x: MALSYN-RXN:NIL | H2O + Glyoxalate + ACETYL-COA => L-Malate + CO-A + H+ | peroxisome | 2.3.3.9 | - | -
MALATE_DEH_RXN_x: MALATE-DEH-RXN:Malate dehydrogenase | L-Malate + NAD <=> OXALACETIC_ACID + NADH + H+ | peroxisome | 1.1.1.37 | - | -
CITSYN_RXN_x: CITSYN-RXN:Citrate (si)-synthase | H2O + OXALACETIC_ACID + ACETYL-COA => H+ + Citrate + CO-A | peroxisome | 2.3.3.1 | - | -
MALATE_DEH_RXN_c: MALATE-DEH-RXN:Malate dehydrogenase | L-Malate + NAD <=> OXALACETIC_ACID + H+ + NADH | cytoplasm | 1.1.1.37 | - | -
MALATE_DEH_RXN_p: MALATE-DEH-RXN:Malate dehydrogenase | NAD + L-Malate <=> NADH + H+ + OXALACETIC_ACID | plastid | 1.1.1.37 | - | -
MALATE_DEH_RXN_m: MALATE-DEH-RXN:Malate dehydrogenase | L-Malate + NAD <=> H+ + NADH + OXALACETIC_ACID | mitochondrion | 1.1.1.37 | - | -
CITSYN_RXN_m: CITSYN-RXN:Citrate (si)-synthase | H2O + ACETYL-COA + OXALACETIC_ACID => CO-A + Citrate + H+ | mitochondrion | 2.3.3.1 | - | -
ACONITATEDEHYDR_RXN_m: ACONITATEDEHYDR-RXN:Aconitate hydratase | Citrate <=> CIS-ACONITATE + H2O | mitochondrion | 4.2.1.3 | - | -
ACONITATEHYDR_RXN_m: ACONITATEHYDR-RXN:NIL | CIS-ACONITATE + H2O <=> THREO-DS-ISO-CITRATE | mitochondrion | 4.2.1.3 | - | -